Selaginella_moellendorffii_SEED_model (dengxiao01/model_contorl): 2-oxoglutarate decarboxylation to succinyl-CoA
Organism: Selaginella moellendorffii
3 reactions and 4 genes.
The model file names no subsystems; reactions are grouped by the subsystem or pathway that their identifiers have in BiGG, VMH, KEGG or MetaCyc, so a group may be only a fragment of its pathway.

- CO2 + Oxo-glutarate-dehydro-suc-DH-lipoyl → 2-Oxoglutarate + 2 H+ + Oxo-glutarate-dehydrogenase-lipoyl in the mitochondria_0. alpha ketoglutarate dehydrogenase m0 (EC 1.2.4.2), encoded by 93779 or 83943.
- NAD + Oxo-glutarate-dehydrogenase-DH-lipoyl ⇌ NADH + H+ + Oxo-glutarate-dehydrogenase-lipoyl in the mitochondria_0. RXN-7716 (EC 1.8.1.4), encoded by 445122.
- CoA + Oxo-glutarate-dehydro-suc-DH-lipoyl → H+ + Succinyl-CoA + Oxo-glutarate-dehydrogenase-DH-lipoyl in the mitochondria_0. dihydrolipoyllysine residue succinyltransferase m0 (EC 2.3.1.61), encoded by 163943.

Genes: 93779, 83943, 445122, 163943